# Cardiolipin Biosynthesis CL(a-13:0/i-13:0/i-21:0/i-13:0)[rac] (PW387476)

Organism: Homo sapiens
Category: Metabolic

## Description
Cardiolipin (CL) is an important component of the inner mitochondrial membrane where it constitutes about 20% of the total lipid composition. It is essential for the optimal function of numerous enzymes that are involved in mitochondrial energy metabolism (Wikipedia). Cardiolipin biosynthesis occurs mainly in the mitochondria, but there also exists an alternative synthesis route for CDP-diacylglycerol that takes place in the endoplasmic reticulum. This second route may supplement this pathway. All membrane-localized enzymes are coloured dark green in the image. First, dihydroxyacetone phosphate (or glycerone phosphate) from glycolysis is used by the cytosolic enzyme glycerol-3-phosphate dehydrogenase [NAD(+)] to synthesize sn-glycerol 3-phosphate. Second, the mitochondrial outer membrane enzyme glycerol-3-phosphate acyltransferase esterifies an acyl-group to the sn-1 position of sn-glycerol 3-phosphate to form 1-acyl-sn-glycerol 3-phosphate (lysophosphatidic acid or LPA). Third, the enzyme 1-acyl-sn-glycerol-3-phosphate acyltransferase converts LPA into phosphatidic acid (PA or 1,2-diacyl-sn-glycerol 3-phosphate) by esterifying an acyl-group to the sn-2 position of the glycerol backbone. PA is then transferred to the inner mitochondrial membrane to continue cardiolipin synthesis. Fourth, magnesium-dependent phosphatidate cytidylyltransferase catalyzes the conversion of PA into CDP-diacylglycerol. Fifth, CDP-diacylglycerol--glycerol-3-phosphate 3-phosphatidyltransferase synthesizes phosphatidylglycerophosphate (PGP). Sixth, phosphatidylglycerophosphatase and protein-tyrosine phosphatase dephosphorylates PGP to form phosphatidylglycerol (PG). Last, cardiolipin synthase catalyzes the synthesis of cardiolipin by transferring a phosphatidyl group from a second CDP-diacylglycerol to PG. It requires a divalent metal cation cofactor.

## Proteins
Glycerol-3-phosphate dehydrogenase [NAD(+)], cytoplasmic (GPD1, P21695); 1-Acyl-sn-glycerol-3-phosphate acyltransferase epsilon (AGPAT5, Q9NUQ2); Phosphatidate cytidylyltransferase 2 (CDS2, O95674); CDP-diacylglycerol--glycerol-3-phosphate 3-phosphatidyltransferase, mitochondrial (PGS1, Q32NB8); Phosphatidylglycerophosphatase and protein-tyrosine phosphatase 1 (PTPMT1, Q8WUK0); Cardiolipin synthase (CRLS1, Q9UJA2); Glycerol-3-phosphate acyltransferase

## Genes in the diagram
GPAM

## Metabolites
Anteisotridecanoyl-CoA; CDP-DG(a-13:0/i-13:0); CDP-DG(i-21:0/i-13:0); Coenzyme A; Cytidine monophosphate; Cytidine triphosphate; Dihydroxyacetone phosphate; Glycerol 3-phosphate; Hydrogen Ion; Isotridecanoyl-CoA; LysoPA(a-13:0/0:0); NAD; NADH; PA(a-13:0/i-13:0); PG(16:0/16:0); PGP(a-13:0/i-13:0); Phosphate; Pyrophosphate; Water

## Reactions among these elements
1. Dihydroxyacetone phosphate + NADH => Glycerol 3-phosphate + NAD; enzyme: Glycerol-3-phosphate dehydrogenase [NAD(+)], cytoplasmic (GPD1)
2. Anteisotridecanoyl-CoA + Glycerol 3-phosphate => Coenzyme A + LysoPA(a-13:0/0:0); enzyme: Glycerol-3-phosphate acyltransferase (GPAM)
3. LysoPA(a-13:0/0:0) + Isotridecanoyl-CoA => PA(a-13:0/i-13:0) + Coenzyme A; enzyme: 1-Acyl-sn-glycerol-3-phosphate acyltransferase epsilon (AGPAT5)
4. Cytidine triphosphate + PA(a-13:0/i-13:0) => Pyrophosphate + CDP-DG(a-13:0/i-13:0); enzyme: Phosphatidate cytidylyltransferase 2 (CDS2)
5. CDP-DG(a-13:0/i-13:0) + Glycerol 3-phosphate => PGP(a-13:0/i-13:0) + Cytidine monophosphate; enzyme: CDP-diacylglycerol--glycerol-3-phosphate 3-phosphatidyltransferase, mitochondrial (PGS1)

## References
PMID 16678169, PMID 21173190, PMID 22409430, PMID 18238778, PMID 16460752